# Metabolic pathways - Ehrlichia ruminantium Gardel (part 2 of 3)
KEGG pathway erg01100
Organism: Ehrlichia ruminantium Gardel (Prokaryotes > Bacteria > Alphaproteobacteria > Ehrlichia)
Genes are placed on KEGG's reference pathway by orthology. The organism may not use every step.

CAM (Crassulacean acid metabolism), light (module M00169, complete in this genome)
2) Pyruvate <=> Phosphoenolpyruvate. ATP + Pyruvate + Orthophosphate <=> AMP + Phosphoenolpyruvate + Diphosphate (R00206, EC 2.7.9.1). Catalysed by pyruvate, orthophosphate dikinase: ppdK (ERGA_CDS_06940).

Proline degradation, proline => glutamate (module M00970, complete in this genome)
1) L-Proline <=> (S)-1-Pyrroline-5-carboxylate. L-Proline + Quinone <=> (S)-1-Pyrroline-5-carboxylate + Hydroquinone (R01253, EC 1.5.5.2). Catalysed by RHH-type transcriptional regulator, proline utilization regulon repressor / proline dehydrogenase / delta 1-pyrroline-5-carboxylate dehydrogenase: putA (ERGA_CDS_03930).
2) (S)-1-Pyrroline-5-carboxylate <=> L-Glutamate 5-semialdehyde. L-Glutamate 5-semialdehyde <=> (S)-1-Pyrroline-5-carboxylate + H2O (R03314). Non-enzymatic.
3) L-Glutamate 5-semialdehyde <=> L-Glutamate. L-Glutamate 5-semialdehyde + NADP+ + H2O <=> L-Glutamate + NADPH + H+ (R13148, EC 1.2.1.88). Catalysed by RHH-type transcriptional regulator, proline utilization regulon repressor / proline dehydrogenase / delta 1-pyrroline-5-carboxylate dehydrogenase: putA.

Reductive pentose phosphate cycle (Calvin cycle) (module M00165, partly present)
1) CO2 + D-Ribulose 1,5-bisphosphate <=> 3-Phospho-D-glycerate. Reaction R00024. No gene is listed for this step.
2) 3-Phospho-D-glycerate <=> 3-Phospho-D-glyceroyl phosphate. ATP + 3-Phospho-D-glycerate <=> ADP + 3-Phospho-D-glyceroyl phosphate (R01512, EC 2.7.2.3). Catalysed by phosphoglycerate kinase: pgk (ERGA_CDS_00230).
3) 3-Phospho-D-glyceroyl phosphate <=> D-Glyceraldehyde 3-phosphate. D-Glyceraldehyde 3-phosphate + Orthophosphate + NAD+ <=> 3-Phospho-D-glyceroyl phosphate + NADH + H+ (R01061, EC 1.2.1.12). Catalysed by glyceraldehyde 3-phosphate dehydrogenase (phosphorylating): gap (ERGA_CDS_09370).
4) D-Glyceraldehyde 3-phosphate <=> Glycerone phosphate (R01015, EC 5.3.1.1). Catalysed by triosephosphate isomerase (TIM): tpiA (ERGA_CDS_04120).
5) D-Glyceraldehyde 3-phosphate + Glycerone phosphate <=> D-Fructose 1,6-bisphosphate. D-Fructose 1,6-bisphosphate <=> Glycerone phosphate + D-Glyceraldehyde 3-phosphate (R01068, EC 4.1.2.13). Catalysed by fructose-bisphosphate aldolase, class I: fbaB (ERGA_CDS_00560).
6) D-Fructose 1,6-bisphosphate <=> D-Fructose 6-phosphate. D-Fructose 1,6-bisphosphate + H2O <=> D-Fructose 6-phosphate + Orthophosphate (R00762, EC 3.1.3.11). Catalysed by fructose-1,6-bisphosphatase II: ERGA_CDS_06690.
7) D-Fructose 6-phosphate + D-Glyceraldehyde 3-phosphate <=> D-Erythrose 4-phosphate + D-Xylulose 5-phosphate. Reaction R01067 (tktA), as in step 1 of module M00007.
8) D-Erythrose 4-phosphate + Glycerone phosphate <=> Sedoheptulose 1,7-bisphosphate. Sedoheptulose 1,7-bisphosphate <=> Glycerone phosphate + D-Erythrose 4-phosphate (R01829, EC 4.1.2.13). Catalysed by fructose-bisphosphate aldolase, class I: fbaB.
9) From the product of step 7: D-Erythrose 4-phosphate + D-Fructose 6-phosphate <=> Sedoheptulose 7-phosphate + D-Glyceraldehyde 3-phosphate. Reaction R08575 (tal), as in step 2 of module M00007.
10) From the product of step 8: Sedoheptulose 1,7-bisphosphate <=> Sedoheptulose 7-phosphate. Reaction R01845. No gene is listed for this step.
11) Sedoheptulose 7-phosphate + D-Glyceraldehyde 3-phosphate <=> D-Ribose 5-phosphate + D-Xylulose 5-phosphate. Reaction R01641 (tktA), as in step 3 of module M00007.
12) D-Ribose 5-phosphate <=> D-Ribulose 5-phosphate. Reaction R01056 (rpiB), as in step 5 of module M00007.
13) From the product of step 11: D-Xylulose 5-phosphate <=> D-Ribulose 5-phosphate. Reaction R01529 (rpe), as in step 4 of module M00007.
14) D-Ribulose 5-phosphate <=> D-Ribulose 1,5-bisphosphate. Reaction R01523. No gene is listed for this step.

Tetrahydrofolate biosynthesis, GTP => THF (module M00126, partly present)
1) GTP <=> Formamidopyrimidine nucleoside triphosphate. GTP + H2O <=> Formamidopyrimidine nucleoside triphosphate (R00428, EC 3.5.4.16). Catalysed by GTP cyclohydrolase IA: folE (ERGA_CDS_04080).
2) Formamidopyrimidine nucleoside triphosphate <=> 2,5-Diaminopyrimidine nucleoside triphosphate. Formamidopyrimidine nucleoside triphosphate + H2O <=> 2,5-Diaminopyrimidine nucleoside triphosphate + Formate (R05046, EC 3.5.4.16). Catalysed by GTP cyclohydrolase IA: folE.
3) 2,5-Diaminopyrimidine nucleoside triphosphate <=> 2,5-Diamino-6-(5'-triphosphoryl-3',4'-trihydroxy-2'-oxopentyl)-amino-4-oxopyrimidine (R05048, EC 3.5.4.16). Catalysed by GTP cyclohydrolase IA: folE.
4) 2,5-Diamino-6-(5'-triphosphoryl-3',4'-trihydroxy-2'-oxopentyl)-amino-4-oxopyrimidine <=> 7,8-Dihydroneopterin 3'-triphosphate. 7,8-Dihydroneopterin 3'-triphosphate + H2O <=> 2,5-Diamino-6-(5'-triphosphoryl-3',4'-trihydroxy-2'-oxopentyl)-amino-4-oxopyrimidine (R04639, EC 3.5.4.16). Catalysed by GTP cyclohydrolase IA: folE.
5) 7,8-Dihydroneopterin 3'-triphosphate <=> Dihydroneopterin phosphate. Reaction R04638. No gene is listed for this step.
6) Dihydroneopterin phosphate <=> 7,8-Dihydroneopterin. Reaction R04621. No gene is listed for this step.
7) 7,8-Dihydroneopterin <=> 6-(Hydroxymethyl)-7,8-dihydropterin. 7,8-Dihydroneopterin <=> Glycolaldehyde + 6-(Hydroxymethyl)-7,8-dihydropterin (R03504, EC 4.1.2.25). Catalysed by 7,8-dihydroneopterin aldolase/epimerase/oxygenase: ERGA_CDS_04170.
8) 6-(Hydroxymethyl)-7,8-dihydropterin <=> 6-Hydroxymethyl-7,8-dihydropterin diphosphate. ATP + 6-(Hydroxymethyl)-7,8-dihydropterin <=> AMP + 6-Hydroxymethyl-7,8-dihydropterin diphosphate (R03503, EC 2.7.6.3). Catalysed by 2-amino-4-hydroxy-6-hydroxymethyldihydropteridine diphosphokinase: folK (ERGA_CDS_06750).
9) From the product of step 7: 6-(Hydroxymethyl)-7,8-dihydropterin <=> Dihydropteroate. 6-(Hydroxymethyl)-7,8-dihydropterin + 4-Aminobenzoate <=> Dihydropteroate + H2O (R03066, EC 2.5.1.15). Catalysed by dihydropteroate synthase: folP (ERGA_CDS_06500), folP (ERGA_CDS_06510).
10) From the product of step 8: 6-Hydroxymethyl-7,8-dihydropterin diphosphate <=> Dihydropteroate. 6-Hydroxymethyl-7,8-dihydropterin diphosphate + 4-Aminobenzoate <=> Diphosphate + Dihydropteroate (R03067, EC 2.5.1.15). Catalysed by dihydropteroate synthase: folP.
11) Dihydropteroate <=> Dihydrofolate. ATP + Dihydropteroate + L-Glutamate <=> ADP + Orthophosphate + Dihydrofolate (R02237, EC 6.3.2.12, 6.3.2.17). Catalysed by dihydrofolate synthase / folylpolyglutamate synthase: folC (ERGA_CDS_03740).
12) Dihydrofolate <=> Tetrahydrofolate. Reaction R00936 or R00939. No gene is listed for this step.

Pimeloyl-ACP biosynthesis, BioC-BioH pathway, malonyl-ACP => pimeloyl-ACP (module M00572, partly present)
1) Malonyl-[acyl-carrier protein] <=> Malonyl-[acp] methyl ester. S-Adenosyl-L-methionine + Malonyl-[acyl-carrier protein] <=> S-Adenosyl-L-homocysteine + Malonyl-[acp] methyl ester (R09543, EC 2.1.1.197). Catalysed by malonyl-CoA O-methyltransferase: ERGA_CDS_00090.
2) Malonyl-[acp] methyl ester <=> 3-Ketoglutaryl-[acp] methyl ester. Malonyl-[acp] methyl ester + Malonyl-[acyl-carrier protein] <=> 3-Ketoglutaryl-[acp] methyl ester + CO2 + Acyl-carrier protein (R10115, EC 2.3.1.179). Catalysed by 3-oxoacyl-[acyl-carrier-protein] synthase II: fabF.
3) 3-Ketoglutaryl-[acp] methyl ester <=> 3-Hydroxyglutaryl-[acp] methyl ester. 3-Ketoglutaryl-[acp] methyl ester + NADPH + H+ <=> 3-Hydroxyglutaryl-[acp] methyl ester + NADP+ (R10116, EC 1.1.1.100). Catalysed by 3-oxoacyl-[acyl-carrier protein] reductase: fabG.
4) 3-Hydroxyglutaryl-[acp] methyl ester <=> Enoylglutaryl-[acp] methyl ester. 3-Hydroxyglutaryl-[acp] methyl ester <=> Enoylglutaryl-[acp] methyl ester + H2O (R10117, EC 4.2.1.59). Catalysed by 3-hydroxyacyl-[acyl-carrier-protein] dehydratase: fabZ.
5) Enoylglutaryl-[acp] methyl ester <=> Glutaryl-[acp] methyl ester. Enoylglutaryl-[acp] methyl ester + NADPH + H+ <=> Glutaryl-[acp] methyl ester + NADP+ (R10118, EC 1.3.1.10). Catalysed by enoyl-[acyl-carrier protein] reductase I: fabI.
6) Glutaryl-[acp] methyl ester <=> 3-Ketopimeloyl-[acp] methyl ester. Glutaryl-[acp] methyl ester + Malonyl-[acyl-carrier protein] <=> 3-Ketopimeloyl-[acp] methyl ester + CO2 + Acyl-carrier protein (R10119, EC 2.3.1.179). Catalysed by 3-oxoacyl-[acyl-carrier-protein] synthase II: fabF.
7) 3-Ketopimeloyl-[acp] methyl ester <=> 3-Hydroxypimeloyl-[acp] methyl ester. 3-Ketopimeloyl-[acp] methyl ester + NADPH + H+ <=> 3-Hydroxypimeloyl-[acp] methyl ester + NADP+ (R10120, EC 1.1.1.100). Catalysed by 3-oxoacyl-[acyl-carrier protein] reductase: fabG.
8) 3-Hydroxypimeloyl-[acp] methyl ester <=> Enoylpimeloyl-[acp] methyl ester. 3-Hydroxypimeloyl-[acp] methyl ester <=> Enoylpimeloyl-[acp] methyl ester + H2O (R10121, EC 4.2.1.59). Catalysed by 3-hydroxyacyl-[acyl-carrier-protein] dehydratase: fabZ.
9) Enoylpimeloyl-[acp] methyl ester <=> Pimeloyl-[acyl-carrier protein] methyl ester. Enoylpimeloyl-[acp] methyl ester + NADPH + H+ <=> Pimeloyl-[acyl-carrier protein] methyl ester + NADP+ (R10122, EC 1.3.1.10). Catalysed by enoyl-[acyl-carrier protein] reductase I: fabI.
10) Pimeloyl-[acyl-carrier protein] methyl ester <=> Pimeloyl-[acyl-carrier protein]. Reaction R09725. No gene is listed for this step.

Riboflavin biosynthesis, plants and bacteria, GTP => riboflavin/FMN/FAD (module M00125, partly present)
1) GTP <=> 2,5-Diamino-6-(5-phospho-D-ribosylamino)pyrimidin-4(3H)-one. GTP + 4 H2O <=> Formate + 2,5-Diamino-6-(5-phospho-D-ribosylamino)pyrimidin-4(3H)-one + 2 Orthophosphate (R00425, EC 3.5.4.25). Catalysed by GTP cyclohydrolase II: ribA (ERGA_CDS_00180).
2) 2,5-Diamino-6-(5-phospho-D-ribosylamino)pyrimidin-4(3H)-one <=> 5-Amino-6-(5'-phosphoribosylamino)uracil. 2,5-Diamino-6-(5-phospho-D-ribosylamino)pyrimidin-4(3H)-one + H2O <=> 5-Amino-6-(5'-phosphoribosylamino)uracil + Ammonia (R03459, EC 3.5.4.26). Catalysed by diaminohydroxyphosphoribosylaminopyrimidine deaminase / 5-amino-6-(5-phosphoribosylamino)uracil reductase: ribD (ERGA_CDS_01070).
3) 5-Amino-6-(5'-phosphoribosylamino)uracil <=> 5-Amino-6-(5'-phospho-D-ribitylamino)uracil. 5-Amino-6-(5'-phospho-D-ribitylamino)uracil + NADP+ <=> 5-Amino-6-(5'-phosphoribosylamino)uracil + NADPH + H+ (R03458, EC 1.1.1.193). Catalysed by diaminohydroxyphosphoribosylaminopyrimidine deaminase / 5-amino-6-(5-phosphoribosylamino)uracil reductase: ribD.
4) 5-Amino-6-(5'-phospho-D-ribitylamino)uracil <=> 5-Amino-6-(1-D-ribitylamino)uracil. Reaction R07280. No gene is listed for this step.
5) New starting compound: D-Ribulose 5-phosphate <=> L-3,4-Dihydroxybutan-2-one 4-phosphate. D-Ribulose 5-phosphate <=> L-3,4-Dihydroxybutan-2-one 4-phosphate + Formate (R07281, EC 4.1.99.12). Catalysed by 3,4-dihydroxy 2-butanone 4-phosphate synthase: ribB (ERGA_CDS_00720).
6) 5-Amino-6-(1-D-ribitylamino)uracil + L-3,4-Dihydroxybutan-2-one 4-phosphate <=> 6,7-Dimethyl-8-(D-ribityl)lumazine. 5-Amino-6-(1-D-ribitylamino)uracil + L-3,4-Dihydroxybutan-2-one 4-phosphate <=> 6,7-Dimethyl-8-(D-ribityl)lumazine + 2 H2O + Orthophosphate (R04457, EC 2.5.1.78). Catalysed by 6,7-dimethyl-8-ribityllumazine synthase: ribH (ERGA_CDS_03130).
7) 6,7-Dimethyl-8-(D-ribityl)lumazine <=> Riboflavin. 2 6,7-Dimethyl-8-(D-ribityl)lumazine <=> Riboflavin + 5-Amino-6-(1-D-ribitylamino)uracil (R00066, EC 2.5.1.9). Catalysed by riboflavin synthase: ribE (ERGA_CDS_07700).
8) Riboflavin <=> FMN. ATP + Riboflavin <=> ADP + FMN (R00549, EC 2.7.1.26). Catalysed by riboflavin kinase / FMN adenylyltransferase: ribF (ERGA_CDS_08520).
9) FMN <=> FAD. ATP + FMN <=> Diphosphate + FAD (R00161, EC 2.7.7.2). Catalysed by riboflavin kinase / FMN adenylyltransferase: ribF.

Heme biosynthesis, plants and bacteria, glutamate => heme (module M00121, partly present)
1) L-Glutamate <=> L-Glutamyl-tRNA(Glu). tRNA(Glu) + L-Glutamate + ATP <=> L-Glutamyl-tRNA(Glu) + Diphosphate + AMP (R05578, EC 6.1.1.17). Catalysed by glutamyl-tRNA synthetase: gltX2 (ERGA_CDS_04420), gltX1 (ERGA_CDS_07930).
2) L-Glutamyl-tRNA(Glu) <=> (S)-4-Amino-5-oxopentanoate. Reaction R04109. No gene is listed for this step.
3) (S)-4-Amino-5-oxopentanoate <=> 5-Aminolevulinate. Reaction R02272. No gene is listed for this step.
4) 5-Aminolevulinate <=> Porphobilinogen. 2 5-Aminolevulinate <=> Porphobilinogen + 2 H2O (R00036, EC 4.2.1.24). Catalysed by porphobilinogen synthase: hemB (ERGA_CDS_02720).
5) Porphobilinogen <=> Hydroxymethylbilane. 4 Porphobilinogen + H2O <=> Hydroxymethylbilane + 4 Ammonia (R00084, EC 2.5.1.61). Catalysed by hydroxymethylbilane synthase: hemC (ERGA_CDS_03750).
6) Hydroxymethylbilane <=> Uroporphyrinogen III. Hydroxymethylbilane <=> Uroporphyrinogen III + H2O (R03165, EC 4.2.1.75). Catalysed by uroporphyrinogen-III synthase: ERGA_CDS_05530.
7) Uroporphyrinogen III <=> Coproporphyrinogen III. Uroporphyrinogen III <=> Coproporphyrinogen III + 4 CO2 (R03197, EC 4.1.1.37). Catalysed by uroporphyrinogen decarboxylase: hemE (ERGA_CDS_00050).
8) Coproporphyrinogen III <=> Protoporphyrinogen IX. Coproporphyrinogen III + Oxygen <=> Protoporphyrinogen IX + 2 CO2 + 2 H2O (R03220, EC 1.3.3.3). Catalysed by coproporphyrinogen III oxidase: hemF (ERGA_CDS_04670).
9) Protoporphyrinogen IX <=> Protoporphyrin. Protoporphyrinogen IX + 3 Acceptor <=> Protoporphyrin + 3 Reduced acceptor (R12605, EC 1.3.99.-). Catalysed by protoporphyrinogen IX oxidase: ERGA_CDS_00900.
10) Protoporphyrin <=> Heme. Protoporphyrin + Fe2+ <=> Heme + 2 H+ (R00310, EC 4.98.1.1). Catalysed by protoporphyrin/coproporphyrin ferrochelatase: hemH (ERGA_CDS_06400).

Gluconeogenesis, oxaloacetate => fructose-6P (module M00003, partly present)
1) Oxaloacetate <=> Phosphoenolpyruvate. Reaction R00431 or R00726 or R00341. No gene is listed for this step.
2) Phosphoenolpyruvate <=> 2-Phospho-D-glycerate. 2-Phospho-D-glycerate <=> Phosphoenolpyruvate + H2O (R00658, EC 4.2.1.11). Catalysed by enolase 1/2/3: eno (ERGA_CDS_04960).
3) 2-Phospho-D-glycerate <=> 3-Phospho-D-glycerate (R01518, EC 5.4.2.12). Catalysed by 2,3-bisphosphoglycerate-independent phosphoglycerate mutase: gmpI (ERGA_CDS_05300).
4) 3-Phospho-D-glycerate <=> 3-Phospho-D-glyceroyl phosphate. Reaction R01512 (pgk), as in step 2 of module M00165.
5) 3-Phospho-D-glyceroyl phosphate <=> D-Glyceraldehyde 3-phosphate. Reaction R01061 (gap), as in step 3 of module M00165.
6) D-Glyceraldehyde 3-phosphate <=> Glycerone phosphate. Reaction R01015 (tpiA), as in step 4 of module M00165.
7) Glycerone phosphate + D-Glyceraldehyde 3-phosphate <=> D-Fructose 1,6-bisphosphate. Reaction R01068 (fbaB), as in step 5 of module M00165.
8) D-Fructose 1,6-bisphosphate <=> D-Fructose 6-phosphate. Reaction R00762 (ERGA_CDS_06690), as in step 6 of module M00165.

C5 isoprenoid biosynthesis, non-mevalonate pathway (module M00096, partly present)
1) D-Glyceraldehyde 3-phosphate + Pyruvate <=> 1-Deoxy-D-xylulose 5-phosphate. Reaction R05636. No gene is listed for this step.
2) 1-Deoxy-D-xylulose 5-phosphate <=> 2-C-Methyl-D-erythritol 4-phosphate. 2-C-Methyl-D-erythritol 4-phosphate + NADP+ <=> 1-Deoxy-D-xylulose 5-phosphate + NADPH + H+ (R05688, EC 1.1.1.267). Catalysed by 1-deoxy-D-xylulose-5-phosphate reductoisomerase: dxr (ERGA_CDS_04870).
3) 2-C-Methyl-D-erythritol 4-phosphate <=> 4-(Cytidine 5'-diphospho)-2-C-methyl-D-erythritol. 2-C-Methyl-D-erythritol 4-phosphate + CTP <=> 4-(Cytidine 5'-diphospho)-2-C-methyl-D-erythritol + Diphosphate (R05633, EC 2.7.7.60). Catalysed by 2-C-methyl-D-erythritol 4-phosphate cytidylyltransferase: ispD (ERGA_CDS_00960).
4) 4-(Cytidine 5'-diphospho)-2-C-methyl-D-erythritol <=> 2-Phospho-4-(cytidine 5'-diphospho)-2-C-methyl-D-erythritol. 4-(Cytidine 5'-diphospho)-2-C-methyl-D-erythritol + ATP <=> 2-Phospho-4-(cytidine 5'-diphospho)-2-C-methyl-D-erythritol + ADP (R05634, EC 2.7.1.148). Catalysed by 4-diphosphocytidyl-2-C-methyl-D-erythritol kinase: ispE (ERGA_CDS_03370).
5) 2-Phospho-4-(cytidine 5'-diphospho)-2-C-methyl-D-erythritol <=> 2-C-Methyl-D-erythritol 2,4-cyclodiphosphate. 2-Phospho-4-(cytidine 5'-diphospho)-2-C-methyl-D-erythritol <=> 2-C-Methyl-D-erythritol 2,4-cyclodiphosphate + CMP (R05637, EC 4.6.1.12). Catalysed by 2-C-methyl-D-erythritol 2,4-cyclodiphosphate synthase: ispF (ERGA_CDS_00950).
6) 2-C-Methyl-D-erythritol 2,4-cyclodiphosphate <=> 1-Hydroxy-2-methyl-2-butenyl 4-diphosphate. 2-C-Methyl-D-erythritol 2,4-cyclodiphosphate + 2 Reduced ferredoxin <=> 1-Hydroxy-2-methyl-2-butenyl 4-diphosphate + H2O + 2 Oxidized ferredoxin (R08689, EC 1.17.7.1). Catalysed by (E)-4-hydroxy-3-methylbut-2-enyl-diphosphate synthase: ispG (ERGA_CDS_04850). Alternatively: 1-Hydroxy-2-methyl-2-butenyl 4-diphosphate + H2O + Oxidized flavodoxin <=> 2-C-Methyl-D-erythritol 2,4-cyclodiphosphate + Reduced flavodoxin (R10859, EC 1.17.7.3). Catalysed by (E)-4-hydroxy-3-methylbut-2-enyl-diphosphate synthase: ispG.
7) 1-Hydroxy-2-methyl-2-butenyl 4-diphosphate <=> Isopentenyl diphosphate. 1-Hydroxy-2-methyl-2-butenyl 4-diphosphate + 2 Reduced ferredoxin + 2 H+ <=> Isopentenyl diphosphate + 2 Oxidized ferredoxin + H2O (R05884, EC 1.17.7.4). Catalysed by 4-hydroxy-3-methylbut-2-en-1-yl diphosphate reductase: ispH (ERGA_CDS_05330).
8) Isopentenyl diphosphate <=> Dimethylallyl diphosphate. Reaction R01123. No gene is listed for this step.

De novo pyrimidine biosynthesis, glutamine (+ PRPP) => UMP (module M00051, partly present)
1) L-Glutamine <=> Carbamoyl phosphate. 2 ATP + L-Glutamine + HCO3- + H2O <=> 2 ADP + Orthophosphate + L-Glutamate + Carbamoyl phosphate (R00575, EC 6.3.5.5). Catalysed by carbamoyl-phosphate synthase large subunit: carB (ERGA_CDS_06530); carbamoyl-phosphate synthase small subunit: carA (ERGA_CDS_05320).
2) Carbamoyl phosphate <=> N-Carbamoyl-L-aspartate. Carbamoyl phosphate + L-Aspartate <=> Orthophosphate + N-Carbamoyl-L-aspartate (R01397, EC 2.1.3.2). Catalysed by aspartate carbamoyltransferase catalytic subunit: pyrB (ERGA_CDS_04370).
3) N-Carbamoyl-L-aspartate <=> (S)-Dihydroorotate. (S)-Dihydroorotate + H2O <=> N-Carbamoyl-L-aspartate (R01993, EC 3.5.2.3). Catalysed by dihydroorotase: pyrC (ERGA_CDS_06570).
4) (S)-Dihydroorotate <=> Orotate. (S)-Dihydroorotate + Quinone <=> Orotate + Hydroquinone (R01868, EC 1.3.5.2). Catalysed by dihydroorotate dehydrogenase: dhoD (ERGA_CDS_01750).
5) Orotate + 5-Phospho-alpha-D-ribose 1-diphosphate <=> Orotidine 5'-phosphate. Orotidine 5'-phosphate + Diphosphate <=> Orotate + 5-Phospho-alpha-D-ribose 1-diphosphate (R01870, EC 2.4.2.10). Catalysed by orotate phosphoribosyltransferase: pyrE (ERGA_CDS_08900).
6) Orotidine 5'-phosphate <=> UMP. Orotidine 5'-phosphate <=> UMP + CO2 (R00965, EC 4.1.1.23). Catalysed by orotidine-5'-phosphate decarboxylase: pyrF (ERGA_CDS_03040).

Ubiquinone biosynthesis, prokaryotes, chorismate (+ polyprenyl-PP) => ubiquinol (module M00117, partly present)
1) Chorismate <=> 4-Hydroxybenzoate. Reaction R01302. No gene is listed for this step.
2) 4-Hydroxybenzoate + all-trans-Polyprenyl diphosphate <=> 4-Hydroxy-3-polyprenylbenzoate. all-trans-Polyprenyl diphosphate + 4-Hydroxybenzoate <=> 4-Hydroxy-3-polyprenylbenzoate + Diphosphate (R05000, EC 2.5.1.39). Catalysed by 4-hydroxybenzoate polyprenyltransferase: ubiA (ERGA_CDS_05990).
3) 4-Hydroxy-3-polyprenylbenzoate <=> 2-Polyprenylphenol. Reaction R04985. No gene is listed for this step.
4) 2-Polyprenylphenol <=> 2-Polyprenyl-6-hydroxyphenol. Reaction R08768. No gene is listed for this step.
5) 2-Polyprenyl-6-hydroxyphenol <=> 2-Polyprenyl-6-methoxyphenol. 2-Polyprenyl-6-hydroxyphenol + S-Adenosyl-L-methionine <=> 2-Polyprenyl-6-methoxyphenol + S-Adenosyl-L-homocysteine (R08769, EC 2.1.1.222). Catalysed by 2-polyprenyl-6-hydroxyphenyl methylase / 3-demethylubiquinone-9 3-methyltransferase: ubiG (ERGA_CDS_04210).
6) 2-Polyprenyl-6-methoxyphenol <=> 2-Methoxy-6-all-trans-polyprenyl-1,4-benzoquinol. 2-Polyprenyl-6-methoxyphenol + Oxygen <=> 2-Methoxy-6-all-trans-polyprenyl-1,4-benzoquinol + H2O (R12658, EC 1.14.13.-). Catalysed by 2-octaprenyl-6-methoxyphenol hydroxylase: ERGA_CDS_09450.
7) 2-Methoxy-6-all-trans-polyprenyl-1,4-benzoquinol <=> 5-Methoxy-2-methyl-3-(all-trans-polyprenyl)benzene-1,4-diol. S-Adenosyl-L-methionine + 2-Methoxy-6-all-trans-polyprenyl-1,4-benzoquinol <=> S-Adenosyl-L-homocysteine + 5-Methoxy-2-methyl-3-(all-trans-polyprenyl)benzene-1,4-diol (R09737, EC 2.1.1.201). Catalysed by demethylmenaquinone methyltransferase / 2-methoxy-6-polyprenyl-1,4-benzoquinol methylase: ubiE (ERGA_CDS_08040).
8) 5-Methoxy-2-methyl-3-(all-trans-polyprenyl)benzene-1,4-diol <=> 3-Demethylubiquinol. 5-Methoxy-2-methyl-3-(all-trans-polyprenyl)benzene-1,4-diol + Reduced acceptor + Oxygen <=> 3-Demethylubiquinol + Acceptor + H2O (R12067, EC 1.14.99.60). Catalysed by 3-demethoxyubiquinol 3-hydroxylase: coq7 (ERGA_CDS_02200).
9) 3-Demethylubiquinol <=> Ubiquinol. S-Adenosyl-L-methionine + 3-Demethylubiquinol <=> S-Adenosyl-L-homocysteine + Ubiquinol (R12657, EC 2.1.1.64). Catalysed by 2-polyprenyl-6-hydroxyphenyl methylase / 3-demethylubiquinone-9 3-methyltransferase: ubiG.

Thiamine biosynthesis, prokaryotes, AIR (+ DXP/glycine) => TMP/TPP (module M00895, partly present)
1) Sulfur-carrier protein <=> Adenylyl-[sulfur-carrier protein]. Reaction R07459. No gene is listed for this step.
2) Adenylyl-[sulfur-carrier protein] <=> Thiocarboxy-[sulfur-carrier protein]. Reaction R07461. No gene is listed for this step.
3) New starting compound: Glycine <=> Iminoglycine. Glycine + Oxygen <=> Iminoglycine + Hydrogen peroxide (R07463, EC 1.4.3.19). Catalysed by glycine oxidase: thio (ERGA_CDS_05860).
4) 1-Deoxy-D-xylulose 5-phosphate + Iminoglycine + Thiocarboxy-[sulfur-carrier protein] <=> 2-[(2R,5Z)-2-Carboxy-4-methylthiazol-5(2H)-ylidene]ethyl phosphate. 1-Deoxy-D-xylulose 5-phosphate + Iminoglycine + Thiocarboxy-[sulfur-carrier protein] <=> 2-[(2R,5Z)-2-Carboxy-4-methylthiazol-5(2H)-ylidene]ethyl phosphate + Sulfur-carrier protein + 2 H2O (R10247, EC 2.8.1.10). Catalysed by thiazole synthase: thiG (ERGA_CDS_07950).
5) 2-[(2R,5Z)-2-Carboxy-4-methylthiazol-5(2H)-ylidene]ethyl phosphate <=> 2-(2-Carboxy-4-methylthiazol-5-yl)ethyl phosphate. Reaction R09977. No gene is listed for this step.
6) New starting compound: Aminoimidazole ribotide <=> 4-Amino-2-methyl-5-(phosphooxymethyl)pyrimidine. Aminoimidazole ribotide + S-Adenosyl-L-methionine <=> 4-Amino-2-methyl-5-(phosphooxymethyl)pyrimidine + 5'-Deoxyadenosine + L-Methionine + Formate + CO (R03472, EC 4.1.99.17). Catalysed by phosphomethylpyrimidine synthase: thiC (ERGA_CDS_02970).
7) 4-Amino-2-methyl-5-(phosphooxymethyl)pyrimidine <=> 4-Amino-5-hydroxymethyl-2-methylpyrimidine diphosphate. ATP + 4-Amino-2-methyl-5-(phosphooxymethyl)pyrimidine <=> ADP + 4-Amino-5-hydroxymethyl-2-methylpyrimidine diphosphate (R04509, EC 2.7.4.7). Catalysed by hydroxymethylpyrimidine/phosphomethylpyrimidine kinase: thiD (ERGA_CDS_01870).
8) 4-Amino-5-hydroxymethyl-2-methylpyrimidine diphosphate + 2-(2-Carboxy-4-methylthiazol-5-yl)ethyl phosphate <=> Thiamin monophosphate. 4-Amino-5-hydroxymethyl-2-methylpyrimidine diphosphate + 2-(2-Carboxy-4-methylthiazol-5-yl)ethyl phosphate <=> Thiamin monophosphate + Diphosphate + CO2 (R10712, EC 2.5.1.3). Catalysed by thiamine-phosphate pyrophosphorylase: thiE (ERGA_CDS_02030).
9) Thiamin monophosphate <=> Thiamin diphosphate. ATP + Thiamin monophosphate <=> ADP + Thiamin diphosphate (R00617, EC 2.7.4.16). Catalysed by thiamine-monophosphate kinase: thiL (ERGA_CDS_05120).

NAD biosynthesis, aspartate => quinolinate => NAD (module M00115, partly present)
1) L-Aspartate <=> Iminoaspartate. Reaction R00481 or R07410 or R07407. No gene is listed for this step.
2) Iminoaspartate <=> Quinolinate. Quinolinate + 2 H2O + Orthophosphate <=> Iminoaspartate + Glycerone phosphate (R04292, EC 2.5.1.72). Catalysed by quinolinate synthase: nadA (ERGA_CDS_00100).
3) Quinolinate <=> Nicotinate D-ribonucleotide. Nicotinate D-ribonucleotide + Diphosphate + CO2 <=> Quinolinate + 5-Phospho-alpha-D-ribose 1-diphosphate (R03348, EC 2.4.2.19). Catalysed by nicotinate-nucleotide pyrophosphorylase (carboxylating): nadC (ERGA_CDS_00010).
4) Nicotinate D-ribonucleotide <=> Deamino-NAD+. ATP + Nicotinate D-ribonucleotide <=> Diphosphate + Deamino-NAD+ (R03005, EC 2.7.7.18). Catalysed by nicotinate-nucleotide adenylyltransferase: nadD (ERGA_CDS_02910).
5) Deamino-NAD+ <=> NAD+. ATP + Deamino-NAD+ + Ammonia <=> AMP + Diphosphate + NAD+ (R00189, EC 6.3.1.5). Catalysed by NAD+ synthase: nadE (ERGA_CDS_02710).

C1-unit interconversion, prokaryotes (module M00140, partly present)
1) Tetrahydrofolate <=> 5,10-Methylenetetrahydrofolate. 5,10-Methylenetetrahydrofolate + Glycine + H2O <=> Tetrahydrofolate + L-Serine (R00945, EC 2.1.2.1). Catalysed by glycine hydroxymethyltransferase: glyA (ERGA_CDS_07110).
2) 5,10-Methylenetetrahydrofolate <=> 5,10-Methenyltetrahydrofolate. 5,10-Methylenetetrahydrofolate + NADP+ <=> 5,10-Methenyltetrahydrofolate + NADPH (R01220, EC 1.5.1.5). Catalysed by methylenetetrahydrofolate dehydrogenase (NADP+) / methenyltetrahydrofolate cyclohydrolase: folD (ERGA_CDS_06980).
3) 5,10-Methenyltetrahydrofolate <=> 10-Formyltetrahydrofolate. 5,10-Methenyltetrahydrofolate + H2O <=> 10-Formyltetrahydrofolate + H+ (R01655, EC 3.5.4.9). Catalysed by methylenetetrahydrofolate dehydrogenase (NADP+) / methenyltetrahydrofolate cyclohydrolase: folD.
4) 10-Formyltetrahydrofolate <=> Tetrahydrofolate. Reaction R00943. No gene is listed for this step.

Coenzyme A biosynthesis, pantothenate => CoA (module M00120, partly present)
1) Pantothenate <=> D-4'-Phosphopantothenate. ATP + Pantothenate <=> ADP + D-4'-Phosphopantothenate (R03018, EC 2.7.1.33). Catalysed by type III pantothenate kinase: ERGA_CDS_01740.
2) D-4'-Phosphopantothenate <=> (R)-4'-Phosphopantothenoyl-L-cysteine. CTP + D-4'-Phosphopantothenate + L-Cysteine <=> CMP + Diphosphate + (R)-4'-Phosphopantothenoyl-L-cysteine (R04231, EC 6.3.2.5). Catalysed by phosphopantothenate---cysteine ligase (CTP): dfp (ERGA_CDS_06560).
3) (R)-4'-Phosphopantothenoyl-L-cysteine <=> Pantetheine 4'-phosphate. Reaction R03269. No gene is listed for this step.
4) Pantetheine 4'-phosphate <=> Dephospho-CoA. ATP + Pantetheine 4'-phosphate <=> Diphosphate + Dephospho-CoA (R03035, EC 2.7.7.3). Catalysed by pantetheine-phosphate adenylyltransferase: coaD (ERGA_CDS_03490).
5) Dephospho-CoA <=> CoA. ATP + Dephospho-CoA <=> ADP + CoA (R00130, EC 2.7.1.24). Catalysed by dephospho-CoA kinase: coaE (ERGA_CDS_02960).

Fatty acid biosynthesis, initiation (module M00082, partly present)
1) Acetyl-CoA <=> Malonyl-CoA. Reaction R00742. No gene is listed for this step.
2) Malonyl-CoA <=> Malonyl-[acyl-carrier protein]. Malonyl-CoA + Acyl-carrier protein <=> CoA + Malonyl-[acyl-carrier protein] (R01626, EC 2.3.1.39). Catalysed by [acyl-carrier-protein] S-malonyltransferase: fabD (ERGA_CDS_07780).
3) From the substrate of step 1: Acetyl-CoA <=> Acetyl-[acyl-carrier protein]. Reaction R01624. No gene is listed for this step.
4) Acetyl-[acyl-carrier protein] + Malonyl-[acyl-carrier protein] <=> Acetoacetyl-[acp]. Reaction R04355 (fabF), as in step 1 of module M00083.
  Alternative to steps 3-4: Acetyl-CoA + Malonyl-[acyl-carrier protein] <=> Acetoacetyl-[acp]. Acetyl-CoA + Malonyl-[acyl-carrier protein] <=> Acetoacetyl-[acp] + CoA + CO2 (R10707, EC 2.3.1.180). Catalysed by 3-oxoacyl-[acyl-carrier-protein] synthase III: fabH (ERGA_CDS_05920).

Thiamine salvage pathway, HMP/HET => TMP (module M00899, partly present)
1) 5-(2-Hydroxyethyl)-4-methylthiazole <=> 4-Methyl-5-(2-phosphooxyethyl)thiazole. Reaction R04448. No gene is listed for this step.
2) New starting compound: 4-Amino-5-hydroxymethyl-2-methylpyrimidine <=> 4-Amino-2-methyl-5-(phosphooxymethyl)pyrimidine. ATP + 4-Amino-5-hydroxymethyl-2-methylpyrimidine <=> ADP + 4-Amino-2-methyl-5-(phosphooxymethyl)pyrimidine (R03471, EC 2.7.1.49). Catalysed by hydroxymethylpyrimidine/phosphomethylpyrimidine kinase: thiD.
3) 4-Amino-2-methyl-5-(phosphooxymethyl)pyrimidine <=> 4-Amino-5-hydroxymethyl-2-methylpyrimidine diphosphate. Reaction R04509 (thiD), as in step 7 of module M00895.
4) 4-Amino-5-hydroxymethyl-2-methylpyrimidine diphosphate + 4-Methyl-5-(2-phosphooxyethyl)thiazole <=> Thiamin monophosphate. 4-Amino-5-hydroxymethyl-2-methylpyrimidine diphosphate + 4-Methyl-5-(2-phosphooxyethyl)thiazole <=> Diphosphate + Thiamin monophosphate (R03223, EC 2.5.1.3). Catalysed by thiamine-phosphate pyrophosphorylase: thiE.

C10-C20 isoprenoid biosynthesis, bacteria (module M00364, partly present)
1) Dimethylallyl diphosphate + Isopentenyl diphosphate <=> Geranyl diphosphate. Dimethylallyl diphosphate + Isopentenyl diphosphate <=> Diphosphate + Geranyl diphosphate (R01658, EC 2.5.1.1). Catalysed by farnesyl diphosphate synthase: ispA (ERGA_CDS_05840).
2) Geranyl diphosphate + Isopentenyl diphosphate <=> trans,trans-Farnesyl diphosphate. Geranyl diphosphate + Isopentenyl diphosphate <=> Diphosphate + trans,trans-Farnesyl diphosphate (R02003, EC 2.5.1.10). Catalysed by farnesyl diphosphate synthase: ispA.
3) trans,trans-Farnesyl diphosphate + Isopentenyl diphosphate <=> Geranylgeranyl diphosphate. Reaction R02061. No gene is listed for this step.

Further reactions
  (S)-3-Hydroxyhexadecanoyl-CoA <=> 3-Oxopalmitoyl-CoA. (S)-3-Hydroxyhexadecanoyl-CoA + NAD+ <=> 3-Oxopalmitoyl-CoA + NADH + H+ (R04737, EC 1.1.1.35). Catalysed by 3-hydroxyacyl-CoA dehydrogenase: fadB (ERGA_CDS_04470).
  (S)-3-Hydroxytetradecanoyl-CoA <=> 3-Oxotetradecanoyl-CoA. (S)-3-Hydroxytetradecanoyl-CoA + NAD+ <=> 3-Oxotetradecanoyl-CoA + NADH (R04739, EC 1.1.1.35). Catalysed by 3-hydroxyacyl-CoA dehydrogenase: fadB.
  (S)-3-Hydroxydodecanoyl-CoA <=> 3-Oxododecanoyl-CoA. (S)-3-Hydroxydodecanoyl-CoA + NAD+ <=> 3-Oxododecanoyl-CoA + NADH + H+ (R04741, EC 1.1.1.35). Catalysed by 3-hydroxyacyl-CoA dehydrogenase: fadB.
  (S)-Hydroxydecanoyl-CoA <=> 3-Oxodecanoyl-CoA. (S)-Hydroxydecanoyl-CoA + NAD+ <=> 3-Oxodecanoyl-CoA + NADH + H+ (R04743, EC 1.1.1.35). Catalysed by 3-hydroxyacyl-CoA dehydrogenase: fadB.
  (S)-3-Hydroxyoctanoyl-CoA <=> 3-Oxooctanoyl-CoA. (S)-3-Hydroxyoctanoyl-CoA + NAD+ <=> 3-Oxooctanoyl-CoA + NADH + H+ (R04745, EC 1.1.1.35). Catalysed by 3-hydroxyacyl-CoA dehydrogenase: fadB.
  (S)-Hydroxyhexanoyl-CoA <=> 3-Oxohexanoyl-CoA. (S)-Hydroxyhexanoyl-CoA + NAD+ <=> 3-Oxohexanoyl-CoA + NADH + H+ (R04748, EC 1.1.1.35). Catalysed by 3-hydroxyacyl-CoA dehydrogenase: fadB.
  (S)-3-Hydroxybutanoyl-CoA <=> Acetoacetyl-CoA. (S)-3-Hydroxybutanoyl-CoA + NAD+ <=> Acetoacetyl-CoA + NADH + H+ (R01975, EC 1.1.1.35). Catalysed by 3-hydroxyacyl-CoA dehydrogenase: fadB.
